Model Exported from COBRA Toolbox (emilpaulitz/PCM): Ubiquinone and other terpenoid-quinone biosynthesis
Organism: an organism or community that the file does not name
18 reactions and 14 genes.

reaction | equation | compartment | EC | gene rule | PMID
phytyl-diphosphate:homogentisate phytyltransferase (decarboxylating) | [PR010401] Phytyl_diphosphate + Homogentisate -> CO2, carbon dioxide + Diphosphate, Pyrophosphate + 2-Methyl-6-phytylquinol | chloroplast | 2.5.1.115 | At2g18950 | -
S-adenosyl-L-methionine:2-methyl-6-phytyl-1,4-benzoquinol C3-methyltransferase | S-Adenosylmethionine + 2-Methyl-6-phytylquinol <-> Adenosylhomocysteine + H+, proton + 2,3-Dimethyl-5-phytylquinol | chloroplast | 2.1.1.295 | At3g63410 | -
S-adenosyl-L-methionine:2-phytyl-1,4-naphthoquinol C-methyltransferase | S-Adenosylmethionine + Demethylphylloquinol <-> Adenosylhomocysteine + H+, proton + Phylloquinol | chloroplast | 2.1.1.329 | At1g23360 | -
chorismate hydroxymutase | 2 H+, proton + Chorismate <-> Isochorismate | chloroplast | 5.4.4.2 | At1g18870 or At1g74710 | -
2-succinyl-5-enolpyruvyl-6-hydroxy-3-cyclohexene-1-carboxylate synthase | alpha-Ketoglutarate, 2-Oxoglutarate + 2 H+, proton + Isochorismate -> CO2, carbon dioxide + 2-Succinyl-5-enolpyruvyl-6-hydroxy-3-cyclohexene-1-carboxylate | chloroplast | 2.2.1.9 | At1g68890/At1g68900 | -
2-succinyl-6-hydroxy-2,4-cyclohexadiene-1-carboxylate synthase | 2-Succinyl-5-enolpyruvyl-6-hydroxy-3-cyclohexene-1-carboxylate -> Pyruvate + H+, proton + (1R,6R)-6-Hydroxy-2-succinylcyclohexa-2,4-diene-1-carboxylate | chloroplast | 4.2.99.20 | At1g68890/At1g68900 | -
O-succinylbenzoate:CoA ligase (AMP-forming) | Adenosine 5-triphosphate + CoA + 3 H+, proton + 2-Succinylbenzoate -> Diphosphate, Pyrophosphate + Adenosine 5-monophosphate + 2-Succinylbenzoyl-CoA | chloroplast | 6.2.1.26 | At1g30520 | -
4-(2-carboxyphenyl)-4-oxobutanoyl-CoA dehydratase (cyclizing) | 2-Succinylbenzoyl-CoA -> H2O, water + 1,4-Dihydroxy-2-naphthoyl-CoA | chloroplast | 4.1.3.36 | GRMZM2G060156_T01.CDS or GRMZM2G060156_T02.CDS | -
NADPH:demethylphylloquinone oxidoreductase | NADPH + H+, proton + 2-Phytyl-1,4-naphthoquinone <-> NADP+ + Demethylphylloquinol | chloroplast | 1.6.5.12 | At5g08740 | -
S-adenosyl-L-methionine:6-geranylgeranyl-2-methylbenzene-1,4-diol C3-methyltransferase | S-Adenosylmethionine + 6-Geranylgeranyl-2-methylbenzene-1,4-diol <-> Adenosylhomocysteine + H+, proton + 6-Geranylgeranyl-2,3-dimethylbenzene-1,4-diol | chloroplast | 2.1.1.295 | At3g63410 | -
NADH:phylloquinone oxidoreductase | NADH + H+, proton + Phylloquinone -> NAD+ + Phylloquinol | chloroplast | 1.6.5.2 | - | -
(1R,6R)-6-hydroxy-2-succinylcyclohexa-2,4-diene-1-carboxylate hydrolyase (2-succinylbenzoate-forming) | (1R,6R)-6-Hydroxy-2-succinylcyclohexa-2,4-diene-1-carboxylate -> H2O, water + 2-Succinylbenzoate | chloroplast | 4.2.1.113 | At1g68890/At1g68900 | -
gamma-tocopherol lyase (decyclizing) | 2,3-Dimethyl-5-phytylquinol <-> gamma-Tocopherol | chloroplast | 5.5.1.24 | At4g32770 | -
S-adenosyl-L-methionine:gamma-tocopherol 5-O-methyltransferase | S-Adenosylmethionine + gamma-Tocopherol -> Adenosylhomocysteine + H+, proton + alpha-Tocopherol | chloroplast | 2.1.1.95 | At1g64970 | -
delta-tocopherol lyase (decyclizing) | 2-Methyl-6-phytylquinol <-> delta-Tocopherol | chloroplast | 5.5.1.24 | At4g32770 | -
S-adenosyl-L-methionine:delta-tocopherol 5-O-methyltransferase | S-Adenosylmethionine + delta-Tocopherol -> Adenosylhomocysteine + H+, proton + beta-Tocopherol | chloroplast | 2.1.1.95 | At1g64970 | -
geranylgeranyl-diphosphate:homogentisate geranylgeranyltransferase | Geranylgeranyl_diphosphate + Homogentisate -> CO2, carbon dioxide + Diphosphate, Pyrophosphate + 6-Geranylgeranyl-2-methylbenzene-1,4-diol | chloroplast | 2.5.1.116 | Os06g0646900 | -
phytyl-diphosphate:2-carboxy-1,4-naphthoquinone phytyltransferase | [PR010401] Phytyl_diphosphate + 2-Carboxy-1,4-naphthoquinone -> CO2, carbon dioxide + Diphosphate, Pyrophosphate + 2-Phytyl-1,4-naphthoquinone | chloroplast | 2.5.1.130 | At1g60600 | -